Pathway: Histidine metabolism - Curtobacterium sp. YC1
KEGG pathway cuy00340
Organism: Curtobacterium sp. YC1 (Prokaryotes > Bacteria > Actinomycetota > Curtobacterium)
Derived from the reference map by orthology, which does not show that the pathway is active here.
Only part of this genome's gene assignments is listed here.
Class: Metabolism > Amino acid metabolism

Histidine biosynthesis, PRPP => histidine (module M00026, partly present):
1. 5-Phospho-alpha-D-ribose 1-diphosphate <=> 1-(5-Phospho-D-ribosyl)-ATP. 1-(5-Phospho-D-ribosyl)-ATP + Diphosphate <=> ATP + 5-Phospho-alpha-D-ribose 1-diphosphate (R01071, EC 2.4.2.17). Catalysed by ATP phosphoribosyltransferase: I8920_08500.
2. 1-(5-Phospho-D-ribosyl)-ATP => Phosphoribosyl-AMP. 1-(5-Phospho-D-ribosyl)-ATP + H2O <=> Phosphoribosyl-AMP + Diphosphate (R04035, EC 3.6.1.31). Catalysed by phosphoribosyl-ATP pyrophosphohydrolase: I8920_08505.
3. Phosphoribosyl-AMP => 5-(5-Phospho-D-ribosylaminoformimino)-1-(5-phosphoribosyl)-imidazole-4-carboxamide. Reaction R04037.
4. 5-(5-Phospho-D-ribosylaminoformimino)-1-(5-phosphoribosyl)-imidazole-4-carboxamide <=> N-(5'-Phospho-D-1'-ribulosylformimino)-5-amino-1-(5''-phospho-D-ribosyl)-4-imidazolecarboxamide (R04640, EC 5.3.1.16). Catalysed by phosphoribosyl isomerase A: priA (I8920_05385).
5. N-(5'-Phospho-D-1'-ribulosylformimino)-5-amino-1-(5''-phospho-D-ribosyl)-4-imidazolecarboxamide => D-erythro-1-(Imidazol-4-yl)glycerol 3-phosphate. N-(5'-Phospho-D-1'-ribulosylformimino)-5-amino-1-(5''-phospho-D-ribosyl)-4-imidazolecarboxamide + L-Glutamine <=> D-erythro-1-(Imidazol-4-yl)glycerol 3-phosphate + 1-(5'-Phosphoribosyl)-5-amino-4-imidazolecarboxamide + L-Glutamate (R04558, EC 4.3.2.10). Catalysed by imidazole glycerol-phosphate synthase subunit HisF: hisF (I8920_08495); imidazole glycerol-phosphate synthase subunit HisH: hisH (I8920_05380).
6. D-erythro-1-(Imidazol-4-yl)glycerol 3-phosphate => 3-(Imidazol-4-yl)-2-oxopropyl phosphate. D-erythro-1-(Imidazol-4-yl)glycerol 3-phosphate <=> 3-(Imidazol-4-yl)-2-oxopropyl phosphate + H2O (R03457, EC 4.2.1.19). Catalysed by imidazoleglycerol-phosphate dehydratase: hisB (I8920_05375).
7. 3-(Imidazol-4-yl)-2-oxopropyl phosphate <=> L-Histidinol phosphate. Reaction R03243.
8. L-Histidinol phosphate => L-Histidinol. Reaction R03013.
9. L-Histidinol => L-Histidinal. L-Histidinol + NAD+ <=> L-Histidinal + NADH + H+ (R03012, EC 1.1.1.23). Catalysed by histidinol dehydrogenase: hisD (I8920_06390).
10. L-Histidinal => L-Histidine. L-Histidinal + H2O + NAD+ <=> L-Histidine + NADH + H+ (R01163, EC 1.1.1.23). Catalysed by histidinol dehydrogenase: hisD.
